Ether lipid metabolism - Shewanella putrefaciens 200
KEGG pathway shp00565
Organism: Shewanella putrefaciens 200 (Prokaryotes > Bacteria > other Gammaproteobacteria > Shewanella)
Projected from a reference pathway through KEGG orthologs, so not all of it need apply to this organism.
Class: Metabolism > Lipid metabolism

[Reactions]
* O-1-Alk-1-enyl-2-acyl-sn-glycero-3-phosphoethanolamine => 1-(1-Alkenyl)-sn-glycero-3-phosphoethanolamine. O-1-Alk-1-enyl-2-acyl-sn-glycero-3-phosphoethanolamine + H2O <=> 1-(1-Alkenyl)-sn-glycero-3-phosphoethanolamine + Carboxylate (R07379, EC 3.1.1.4). Catalysed by phospholipase A1/A2: Sput200_3154.
* 1-Radyl-2-acyl-sn-glycero-3-phosphocholine => 1-Organyl-2-lyso-sn-glycero-3-phosphocholine. 1-Radyl-2-acyl-sn-glycero-3-phosphocholine + H2O <=> 1-Organyl-2-lyso-sn-glycero-3-phosphocholine + Carboxylate (R07387, EC 3.1.1.4). Catalysed by phospholipase A1/A2: Sput200_3154.
